Terpenoid backbone biosynthesis in Helicobacter pylori PeCan18
Subsystem of Path2Models BMID000000142555, a genome-scale metabolic model of Helicobacter pylori PeCan18. It holds 16 reactions and 11 genes.
The model assigns no subsystems; reactions are grouped by the KEGG pathway of their KEGG reaction, so a group may be only a fragment of its pathway. Arrows are two-way because the pipeline did not curate directions.

1. Acetyl-CoA:acetyl-CoA C-acetyltransferase, EC 2.3.1.16, 2.3.1.9
   CoA + acetoacetyl-CoA(4-) ⇌ 2 acetyl-CoA(4-)  (intracellular)
   Genes: HPPC18_03410

2. 1-Deoxy-D-xylulose-5-phosphate pyruvate-lyase (carboxylating), EC 2.2.1.7
   H(+) + pyruvate + D-glyceraldehyde 3-phosphate ⇌ CO(2) + 1-deoxy-D-xylulose 5-phosphate(2-)  (intracellular)
   Genes: HPPC18_01745

3. 1-Deoxy-D-xylulose-5-phosphate isomeroreductase, EC 1.1.1.267
   H(+) + NADPH + 1-deoxy-D-xylulose 5-phosphate(2-) ⇌ 2-C-methyl-D-erythritol 4-phosphate(2-) + NADP(+)  (intracellular)
   Genes: HPPC18_01075

4. CTP: 2-C-Methyl-D-erythritol 4-phosphate cytidylyltransferase, EC 2.7.7.60
   H(+) + diphosphate(3-) + 4-CDP-2-C-methyl-D-erythritol(2-) ⇌ H(+) + 2-C-methyl-D-erythritol 4-phosphate(2-) + CTP(3-)  (intracellular)
   Genes: HPPC18_02120

5. dimethyallyl diphosphate:NADP+ oxidoreductase, EC 1.17.1.2
   Dimethylallyl diphosphate + H2O + NADP(+) ⇌ H(+) + NADPH + 1-hydroxy-2-methyl-2-(E)-butenyl 4-diphosphate  (intracellular)
   Genes: HPPC18_05205

6. (E)-4-hydroxy-3-methylbut-2-en-1-yl-diphosphate:oxidized ferredoxin oxidoreductase (hydrating), EC 1.17.7.1
   H(+) + 2-C-methyl-D-erythritol 2,4-cyclic diphosphate(2-) + 2 reduced ferredoxin ⇌ 2 oxidized ferredoxin + H2O + 1-hydroxy-2-methyl-2-(E)-butenyl 4-diphosphate  (intracellular)
   Genes: HPPC18_03010

7. R08210, EC 1.17.1.2
   Dimethylallyl diphosphate + H2O + NAD(+) ⇌ H(+) + NADH(2-) + 1-hydroxy-2-methyl-2-(E)-butenyl 4-diphosphate  (intracellular)
   Genes: HPPC18_05205

8. isopentenyl-diphosphate:NAD(P)+ oxidoreductase, EC 1.17.1.2
   H2O + NADP(+) + Isopentenyl diphosphate ⇌ H(+) + NADPH + 1-hydroxy-2-methyl-2-(E)-butenyl 4-diphosphate  (intracellular)
   Genes: HPPC18_05205

9. isopentenyl-diphosphate:NAD+ oxidoreductase, EC 1.17.1.2
   H2O + NAD(+) + Isopentenyl diphosphate ⇌ H(+) + NADH(2-) + 1-hydroxy-2-methyl-2-(E)-butenyl 4-diphosphate  (intracellular)
   Genes: HPPC18_05205

10. ATP:4-(Cytidine 5'-diphospho)-2-C-methyl-D-erythritol 2-phosphotransferase, EC 2.7.1.148
   H(+) + 4-CDP-2-C-methyl-D-erythritol 2-phosphate + ADP ⇌ 4-CDP-2-C-methyl-D-erythritol(2-) + ATP  (intracellular)
   Genes: HPPC18_07390

11. 2-Phospho-4-(cytidine 5'-diphospho)-2-C-methyl-D-erythritol CMP-lyase (cyclizing), EC 4.6.1.12
   4-CDP-2-C-methyl-D-erythritol 2-phosphate ⇌ 2-C-methyl-D-erythritol 2,4-cyclic diphosphate(2-) + CMP  (intracellular)
   Genes: HPPC18_02120

12. GPPSYN-RXN, EC 2.5.1.1, 2.5.1.10, 2.5.1.29
   Dimethylallyl diphosphate + Isopentenyl diphosphate ⇌ Geranyl diphosphate + diphosphate(3-)  (intracellular)
   Genes: HPPC18_04565

13. Geranyl-diphosphate:isopentenyl-diphosphate geranyltrans-transferase, EC 2.5.1.1, 2.5.1.10, 2.5.1.29
   Geranyl diphosphate + Isopentenyl diphosphate ⇌ diphosphate(3-) + Farnesyl diphosphate  (intracellular)
   Genes: HPPC18_04565

14. (2E,6E)-farnesyl-diphosphate:isopentenyl-diphosphate cistransferase (adding 8 isopentenyl units), EC 2.5.1.31
   Farnesyl diphosphate + 8 Isopentenyl diphosphate ⇌ 8 diphosphate(3-) + Undecaprenyl diphosphate  (intracellular)
   Genes: HPPC18_06070

15. (2E,6E)-farnesyl-diphosphate:isopentenyl-diphosphate farnesyltranstransferase (adding 5 isopentenyl units), EC 2.5.1.90
   Farnesyl diphosphate + 5 Isopentenyl diphosphate ⇌ 5 diphosphate(3-) + all-trans-Octaprenyl diphosphate  (intracellular)
   Genes: HPPC18_01205

16. CAAX protease, EC 3.4.22.-, 3.4.24.84
   H2O + S-Farnesyl protein ⇌ a peptide + Protein C-terminal S-farnesyl-L-cysteine  (intracellular)
   Genes: HPPC18_05300

Genes: HPPC18_03410, HPPC18_01745, HPPC18_01075, HPPC18_02120, HPPC18_07390, HPPC18_03010, HPPC18_05205, HPPC18_04565, HPPC18_06070, HPPC18_01205, HPPC18_05300